Metabolic pathways - Bordetella pertussis 18323 (part 3 of 7)
KEGG pathway bper01100
Organism: Bordetella pertussis 18323 (Prokaryotes > Bacteria > Betaproteobacteria > Bordetella)
Projected from a reference pathway through KEGG orthologs, so not all of it need apply to this organism.

## Coenzyme A biosynthesis, pantothenate => CoA (module M00120, complete in this genome)
(3) (R)-4'-Phosphopantothenoyl-L-cysteine <=> Pantetheine 4'-phosphate. (R)-4'-Phosphopantothenoyl-L-cysteine <=> Pantetheine 4'-phosphate + CO2 (R03269, EC 4.1.1.36). Catalysed by phosphopantothenoylcysteine decarboxylase / phosphopantothenate---cysteine ligase: dfp.
(4) Pantetheine 4'-phosphate <=> Dephospho-CoA. ATP + Pantetheine 4'-phosphate <=> Diphosphate + Dephospho-CoA (R03035, EC 2.7.7.3). Catalysed by pantetheine-phosphate adenylyltransferase: coaD (BN118_0866).
(5) Dephospho-CoA <=> CoA. ATP + Dephospho-CoA <=> ADP + CoA (R00130, EC 2.7.1.24). Catalysed by dephospho-CoA kinase: coaE (BN118_0044).

## Biotin biosynthesis, pimeloyl-ACP/CoA => biotin (module M00123, complete in this genome)
(1) Pimeloyl-[acyl-carrier protein] <=> 8-Amino-7-oxononanoate. Pimeloyl-[acyl-carrier protein] + L-Alanine <=> 8-Amino-7-oxononanoate + Acyl-carrier protein + CO2 (R10124, EC 2.3.1.47). Catalysed by 8-amino-7-oxononanoate synthase: BN118_2025.
(2) New starting compound: Pimeloyl-CoA <=> 8-Amino-7-oxononanoate. Pimeloyl-CoA + L-Alanine <=> 8-Amino-7-oxononanoate + CoA + CO2 (R03210, EC 2.3.1.47). Catalysed by 8-amino-7-oxononanoate synthase: BN118_2025.
(3) 8-Amino-7-oxononanoate <=> 7,8-Diaminononanoate. S-Adenosyl-L-methionine + 8-Amino-7-oxononanoate <=> S-Adenosyl-4-methylthio-2-oxobutanoate + 7,8-Diaminononanoate (R03231, EC 2.6.1.62). Catalysed by adenosylmethionine---8-amino-7-oxononanoate aminotransferase: bioA (BN118_2026).
(4) 7,8-Diaminononanoate <=> Dethiobiotin. ATP + 7,8-Diaminononanoate + CO2 <=> ADP + Orthophosphate + Dethiobiotin (R03182, EC 6.3.3.3). Catalysed by dethiobiotin synthetase: BN118_2023.
(5) Dethiobiotin <=> Biotin. Dethiobiotin + Sulfur donor + 2 S-Adenosyl-L-methionine + 2 e- + 2 H+ <=> Biotin + 2 L-Methionine + 2 5'-Deoxyadenosine (R01078, EC 2.8.1.6). Catalysed by biotin synthase: BN118_2511.

## Molybdenum cofactor biosynthesis, GTP => molybdenum cofactor (module M00880, complete in this genome)
(1) GTP <=> (8S)-3',8-Cyclo-7,8-dihydroguanosine 5'-triphosphate. GTP + S-Adenosyl-L-methionine + Reduced acceptor <=> (8S)-3',8-Cyclo-7,8-dihydroguanosine 5'-triphosphate + 5'-Deoxyadenosine + L-Methionine + Acceptor (R09394, EC 4.1.99.22). Catalysed by GTP 3',8-cyclase: moaA (BN118_2523).
(2) (8S)-3',8-Cyclo-7,8-dihydroguanosine 5'-triphosphate <=> Precursor Z. (8S)-3',8-Cyclo-7,8-dihydroguanosine 5'-triphosphate + H2O <=> Precursor Z + Diphosphate (R11372, EC 4.6.1.17). Catalysed by cyclic pyranopterin monophosphate synthase: moaC (BN118_2518).
(3) Precursor Z <=> Molybdopterin. Precursor Z + 2 Thiocarboxy-[sulfur-carrier protein] <=> Molybdopterin + 2 Sulfur-carrier protein (R09395, EC 2.8.1.12). Catalysed by molybdopterin synthase catalytic subunit: moaE (BN118_2520).
(4) Molybdopterin <=> Adenylated molybdopterin. ATP + Molybdopterin <=> Diphosphate + Adenylated molybdopterin (R09726, EC 2.7.7.75). Catalysed by molybdopterin adenylyltransferase: moaB (BN118_2521); molybdopterin adenylyltransferase: mogA (BN118_1354).
(5) Adenylated molybdopterin <=> Molybdoenzyme molybdenum cofactor. Adenylated molybdopterin + Molybdate <=> Molybdoenzyme molybdenum cofactor + AMP + H2O (R09735, EC 2.10.1.1). Catalysed by molybdopterin molybdotransferase: moeA (BN118_1121), moeA (BN118_2522).

## UDP-ManNAc3NAcA biosynthesis, UDP-GlcNAc => UDP-ManNAc3NAcA (module M01035, complete in this genome)
(1) UDP-N-acetyl-alpha-D-glucosamine <=> UDP-N-acetyl-2-amino-2-deoxy-D-glucuronate. UDP-N-acetyl-alpha-D-glucosamine + 2 NAD+ + H2O <=> UDP-N-acetyl-2-amino-2-deoxy-D-glucuronate + 2 NADH + 2 H+ (R00421, EC 1.1.1.136). Catalysed by UDP-N-acetyl-D-glucosamine/UDP-N-acetyl-D-galactosamine dehydrogenase: wbpO (BN118_1794), wbpO (BN118_2815).
(2) UDP-N-acetyl-2-amino-2-deoxy-D-glucuronate <=> UDP-2-acetamido-2-deoxy-alpha-D-ribo-hex-3-uluronate. UDP-N-acetyl-2-amino-2-deoxy-D-glucuronate + NAD+ <=> UDP-2-acetamido-2-deoxy-alpha-D-ribo-hex-3-uluronate + NADH + H+ (R10140, EC 1.1.1.335). Catalysed by UDP-N-acetyl-2-amino-2-deoxyglucuronate dehydrogenase: wlbA (BN118_0162).
(3) UDP-2-acetamido-2-deoxy-alpha-D-ribo-hex-3-uluronate <=> UDP-2-acetamido-3-amino-2,3-dideoxy-alpha-D-glucuronate. UDP-2-acetamido-2-deoxy-alpha-D-ribo-hex-3-uluronate + L-Glutamate <=> UDP-2-acetamido-3-amino-2,3-dideoxy-alpha-D-glucuronate + 2-Oxoglutarate (R10141, EC 2.6.1.98). Catalysed by UDP-2-acetamido-2-deoxy-ribo-hexuluronate aminotransferase: wlbC (BN118_0160).
(4) UDP-2-acetamido-3-amino-2,3-dideoxy-alpha-D-glucuronate <=> UDP-2,3-diacetamido-2,3-dideoxy-alpha-D-glucuronate. Acetyl-CoA + UDP-2-acetamido-3-amino-2,3-dideoxy-alpha-D-glucuronate <=> CoA + UDP-2,3-diacetamido-2,3-dideoxy-alpha-D-glucuronate (R10100, EC 2.3.1.201). Catalysed by UDP-2-acetamido-3-amino-2,3-dideoxy-glucuronate N-acetyltransferase: wlbB (BN118_0161).
(5) UDP-2,3-diacetamido-2,3-dideoxy-alpha-D-glucuronate <=> UDP-2,3-diacetamido-2,3-dideoxy-alpha-D-mannuronate (R09600, EC 5.1.3.23). Catalysed by UDP-GlcNAc3NAcA epimerase: wlbD (BN118_0159).

## Adenine ribonucleotide biosynthesis, IMP => ADP,ATP (module M00049, complete in this genome)
(1) IMP <=> N6-(1,2-Dicarboxyethyl)-AMP. GTP + IMP + L-Aspartate <=> GDP + Orthophosphate + N6-(1,2-Dicarboxyethyl)-AMP (R01135, EC 6.3.4.4). Catalysed by adenylosuccinate synthase: purA (BN118_1726).
(2) N6-(1,2-Dicarboxyethyl)-AMP <=> AMP. N6-(1,2-Dicarboxyethyl)-AMP <=> Fumarate + AMP (R01083, EC 4.3.2.2). Catalysed by adenylosuccinate lyase: purB.
(3) AMP <=> ADP. ATP + AMP <=> 2 ADP (R00127, EC 2.7.4.3). Catalysed by adenylate kinase: adK (BN118_0657).
(4) ADP <=> ATP. ATP + NDP <=> ADP + Nucleoside triphosphate (R00331, EC 2.7.4.6). Catalysed by nucleoside-diphosphate kinase: ndk.

## CMP-KDO biosynthesis, ribulose-5P => CMP-KDO (module M00063, complete in this genome)
(1) D-Ribulose 5-phosphate <=> D-Arabinose 5-phosphate. D-Arabinose 5-phosphate <=> D-Ribulose 5-phosphate (R01530, EC 5.3.1.13). Catalysed by arabinose-5-phosphate isomerase: BN118_0460.
(2) D-Arabinose 5-phosphate <=> 3-Deoxy-D-manno-octulosonate 8-phosphate. 3-Deoxy-D-manno-octulosonate 8-phosphate + Orthophosphate <=> Phosphoenolpyruvate + D-Arabinose 5-phosphate + H2O (R03254, EC 2.5.1.55). Catalysed by 2-dehydro-3-deoxyphosphooctonate aldolase (KDO 8-P synthase): kdsA (BN118_2594).
(3) 3-Deoxy-D-manno-octulosonate 8-phosphate <=> 3-Deoxy-D-manno-octulosonate. 3-Deoxy-D-manno-octulosonate 8-phosphate + H2O <=> 3-Deoxy-D-manno-octulosonate + Orthophosphate (R03350, EC 3.1.3.45). Catalysed by 3-deoxy-D-manno-octulosonate 8-phosphate phosphatase (KDO 8-P phosphatase): BN118_0461.
(4) 3-Deoxy-D-manno-octulosonate <=> CMP-3-deoxy-D-manno-octulosonate. CTP + 3-Deoxy-D-manno-octulosonate <=> Diphosphate + CMP-3-deoxy-D-manno-octulosonate (R03351, EC 2.7.7.38). Catalysed by 3-deoxy-manno-octulosonate cytidylyltransferase (CMP-KDO synthetase): BN118_0656.

## Glycine cleavage system (module M00621, complete in this genome)
(1) Glycine + Lipoylprotein <=> [Protein]-S8-aminomethyldihydrolipoyllysine + CO2 (R03425, EC 1.4.4.2). Catalysed by glycine cleavage system P protein (glycine dehydrogenase): gcvP (BN118_3408).
(2) [Protein]-S8-aminomethyldihydrolipoyllysine + Tetrahydrofolate <=> Dihydrolipoylprotein + 5,10-Methylenetetrahydrofolate + Ammonia (R04125, EC 2.1.2.10). Catalysed by glycine cleavage system T protein (aminomethyltransferase): gcvT (BN118_3406).
(3) Dihydrolipoylprotein <=> Lipoylprotein. Dihydrolipoylprotein + NAD+ <=> Lipoylprotein + NADH + H+ (R03815, EC 1.8.1.4). Catalysed by dihydrolipoyl dehydrogenase: lpdA, odhL, BN118_2131.
(4) From the substrate of step 2: Glycine + Tetrahydrofolate <=> Ammonia + 5,10-Methylenetetrahydrofolate. Glycine + Tetrahydrofolate + NAD+ <=> 5,10-Methylenetetrahydrofolate + Ammonia + CO2 + NADH + H+ (R01221, EC 1.4.1.27). Catalysed by glycine cleavage system P protein (glycine dehydrogenase): gcvP; dihydrolipoyl dehydrogenase: lpdA, odhL, BN118_2131; glycine cleavage system T protein (aminomethyltransferase): gcvT; glycine cleavage system H protein: gcvH (BN118_3407).

## Leucine biosynthesis, 2-oxoisovalerate => 2-oxoisocaproate (module M00432, complete in this genome)
(1) 3-Methyl-2-oxobutanoic acid + Acetyl-CoA <=> alpha-Isopropylmalate. alpha-Isopropylmalate + CoA <=> Acetyl-CoA + 3-Methyl-2-oxobutanoic acid + H2O (R01213, EC 2.3.3.13). Catalysed by 2-isopropylmalate synthase: leuA (BN118_0409), leuA (BN118_0508).
(2) alpha-Isopropylmalate => (2R,3S)-3-Isopropylmalate. alpha-Isopropylmalate <=> 2-Isopropylmaleate + H2O (R03968, EC 4.2.1.33). Catalysed by 3-isopropylmalate/(R)-2-methylmalate dehydratase large subunit: leuC (BN118_1137); 3-isopropylmalate/(R)-2-methylmalate dehydratase small subunit: leuD (BN118_1138), leuD (BN118_1997). Then: (2R,3S)-3-Isopropylmalate <=> 2-Isopropylmaleate + H2O (R04001, EC 4.2.1.33). Catalysed by 3-isopropylmalate/(R)-2-methylmalate dehydratase large subunit: leuC; 3-isopropylmalate/(R)-2-methylmalate dehydratase small subunit: leuD.
(3) (2R,3S)-3-Isopropylmalate <=> 4-Methyl-2-oxopentanoate. (2R,3S)-3-Isopropylmalate + NAD+ <=> (2S)-2-Isopropyl-3-oxosuccinate + NADH + H+ (R04426, EC 1.1.1.85). Catalysed by 3-isopropylmalate dehydrogenase: leuB (BN118_1139). Then: 4-Methyl-2-oxopentanoate + CO2 <=> (2S)-2-Isopropyl-3-oxosuccinate (R01652). Non-enzymatic.

## Fatty acid biosynthesis, initiation (module M00082, complete in this genome)
(1) Acetyl-CoA <=> Malonyl-CoA. ATP + Acetyl-CoA + HCO3- <=> ADP + Orthophosphate + Malonyl-CoA (R00742, EC 6.4.1.2). Catalysed by acetyl-CoA carboxylase, biotin carboxylase subunit: accC (BN118_1469), fabG (BN118_2849); acetyl-CoA carboxylase carboxyl transferase subunit alpha: accA (BN118_0909); acetyl-CoA carboxylase carboxyl transferase subunit beta: accD (BN118_2666); acetyl-CoA carboxylase biotin carboxyl carrier protein: BN118_1463, BN118_1472, fabE (BN118_2850).
(2) Malonyl-CoA <=> Malonyl-[acyl-carrier protein]. Malonyl-CoA + Acyl-carrier protein <=> CoA + Malonyl-[acyl-carrier protein] (R01626, EC 2.3.1.39). Catalysed by [acyl-carrier-protein] S-malonyltransferase: fabD (BN118_2649).
(3) From the substrate of step 1: Acetyl-CoA <=> Acetyl-[acyl-carrier protein]. Reaction R01624. No gene is listed for this step.
(4) Acetyl-[acyl-carrier protein] + Malonyl-[acyl-carrier protein] <=> Acetoacetyl-[acp]. Reaction R04355 (fabF), as in step 1 of module M00083.
Alternative to steps 3-4: Acetyl-CoA + Malonyl-[acyl-carrier protein] <=> Acetoacetyl-[acp]. Acetyl-CoA + Malonyl-[acyl-carrier protein] <=> Acetoacetyl-[acp] + CoA + CO2 (R10707, EC 2.3.1.180). Catalysed by 3-oxoacyl-[acyl-carrier-protein] synthase III: fabH (BN118_2650).

## Lipoic acid biosynthesis, plants and bacteria, octanoyl-ACP => dihydrolipoyl-E2/H (module M00881, complete in this genome)
(1) Octanoyl-[acp] <=> [Lipoyl-carrier protein E2]-N6-octanoyl-L-lysine. Octanoyl-[acp] + Lipoyl-carrier protein E2 <=> [Lipoyl-carrier protein E2]-N6-octanoyl-L-lysine + Acyl-carrier protein (R12427, EC 2.3.1.181). Catalysed by lipoyl(octanoyl) transferase: lipB (BN118_0177).
(2) [Lipoyl-carrier protein E2]-N6-octanoyl-L-lysine <=> Enzyme N6-(dihydrolipoyl)lysine. [Lipoyl-carrier protein E2]-N6-octanoyl-L-lysine + [Fe-S] cluster scaffold protein carrying a [4Fe-4S]2+ cluster + 2 S-Adenosyl-L-methionine + 2 Reduced [2Fe-2S] ferredoxin + 8 H+ <=> Enzyme N6-(dihydrolipoyl)lysine + [Fe-S] cluster scaffold protein + 2 Hydrogen sulfide + 4 Fe2+ + 2 L-Methionine + 2 5'-Deoxyadenosine + 2 Oxidized [2Fe-2S] ferredoxin (R12423, EC 2.8.1.8). Catalysed by lipoyl synthase: lipA (BN118_0178).
(3) From the substrate of step 1: Octanoyl-[acp] <=> [Glycine cleavage system H]-N6-octanoyl-L-lysine. Octanoyl-[acp] + Glycine cleavage system H <=> [Glycine cleavage system H]-N6-octanoyl-L-lysine + Acyl-carrier protein (R12428, EC 2.3.1.181). Catalysed by lipoyl(octanoyl) transferase: lipB.
(4) [Glycine cleavage system H]-N6-octanoyl-L-lysine <=> Dihydrolipoylprotein. [Glycine cleavage system H]-N6-octanoyl-L-lysine + [Fe-S] cluster scaffold protein carrying a [4Fe-4S]2+ cluster + 2 S-Adenosyl-L-methionine + 2 Reduced [2Fe-2S] ferredoxin + 8 H+ <=> Dihydrolipoylprotein + [Fe-S] cluster scaffold protein + 2 Hydrogen sulfide + 4 Fe2+ + 2 L-Methionine + 2 5'-Deoxyadenosine + 2 Oxidized [2Fe-2S] ferredoxin (R12424, EC 2.8.1.8). Catalysed by lipoyl synthase: lipA.

## UDP-GalNAcA biosynthesis, UDP-GlcNAc => UDP-GalNAcA (module M01036, complete in this genome)
(1) UDP-N-acetyl-alpha-D-glucosamine <=> UDP-N-acetyl-2-amino-2-deoxy-D-glucuronate. Reaction R00421 (wbpO), as in step 1 of module M01035.
(2) UDP-N-acetyl-2-amino-2-deoxy-D-glucuronate <=> UDP-N-acetyl-D-galactosaminuronic acid (R08706, EC 5.1.3.45). Catalysed by UDP-N-acetylglucosamine/UDP-N-acetyl-alpha-D-glucosaminouronate 4-epimerase: wbpP (BN118_1793), BN118_2814.
(3) From the substrate of step 1: UDP-N-acetyl-alpha-D-glucosamine <=> UDP-N-acetyl-D-galactosamine (R00418, EC 5.1.3.7). Catalysed by UDP-N-acetylglucosamine/UDP-N-acetyl-alpha-D-glucosaminouronate 4-epimerase: wbpP, BN118_2814.
(4) UDP-N-acetyl-D-galactosamine <=> UDP-N-acetyl-D-galactosaminuronic acid. UDP-N-acetyl-D-galactosamine + 2 NAD+ + H2O <=> UDP-N-acetyl-D-galactosaminuronic acid + 2 NADH + 2 H+ (R06894, EC 1.1.1.-). Catalysed by UDP-N-acetyl-D-glucosamine/UDP-N-acetyl-D-galactosamine dehydrogenase: wbpO.

## UDP-MurNAc biosynthesis, anhMurNAc => UDP-MurNAc (module M00996, complete in this genome)
(1) 1,6-Anhydro-N-acetyl-beta-muramate <=> N-Acetylmuramic acid 6-phosphate. ATP + 1,6-Anhydro-N-acetyl-beta-muramate + H2O <=> ADP + N-Acetylmuramic acid 6-phosphate (R12755, EC 2.7.1.170). Catalysed by anhydro-N-acetylmuramic acid kinase: BN118_2867.
(2) N-Acetylmuramic acid 6-phosphate <=> N-Acetylmuramate. N-Acetylmuramic acid 6-phosphate + H2O <=> N-Acetylmuramate + Orthophosphate (R11785, EC 3.1.3.105). Catalysed by N-acetyl-D-muramate 6-phosphate phosphatase: BN118_1280.
(3) N-Acetylmuramate <=> N-Acetylmuramic acid alpha-1-phosphate. N-Acetylmuramate + ATP <=> N-Acetylmuramic acid alpha-1-phosphate + ADP (R11024, EC 2.7.1.221). Catalysed by N-acetylmuramate 1-kinase: BN118_0090.
(4) N-Acetylmuramic acid alpha-1-phosphate <=> UDP-N-acetylmuramate. N-Acetylmuramic acid alpha-1-phosphate + UTP <=> UDP-N-acetylmuramate + Diphosphate (R11025, EC 2.7.7.99). Catalysed by N-acetyl-alpha-D-muramate 1-phosphate uridylyltransferase: BN118_0089.

## Serine biosynthesis, glycerate-3P => serine (module M00020, complete in this genome)
(1) 3-Phospho-D-glycerate <=> 3-Phosphonooxypyruvate. 3-Phospho-D-glycerate + NAD+ <=> 3-Phosphonooxypyruvate + NADH + H+ (R01513, EC 1.1.1.95). Catalysed by D-3-phosphoglycerate dehydrogenase / 2-oxoglutarate reductase: serA (BN118_0526).
(2) 3-Phosphonooxypyruvate <=> O-Phospho-L-serine. O-Phospho-L-serine + 2-Oxoglutarate <=> 3-Phosphonooxypyruvate + L-Glutamate (R04173, EC 2.6.1.52). Catalysed by phosphoserine aminotransferase: serC (BN118_1284).
(3) O-Phospho-L-serine <=> L-Serine. O-Phospho-L-serine + H2O <=> L-Serine + Orthophosphate (R00582, EC 3.1.3.3). Catalysed by phosphoserine phosphatase: serB (BN118_2361).

## Phenylalanine biosynthesis, chorismate => phenylpyruvate => phenylalanine (module M00024, complete in this genome)
(1) Chorismate <=> Prephenate (R01715, EC 5.4.99.5). Catalysed by chorismate mutase / prephenate dehydratase: pheA (BN118_1285).
(2) Prephenate <=> Phenylpyruvate. Prephenate <=> Phenylpyruvate + H2O + CO2 (R01373, EC 4.2.1.51). Catalysed by chorismate mutase / prephenate dehydratase: pheA.
(3) Phenylpyruvate <=> L-Phenylalanine. L-Phenylalanine + 2-Oxoglutarate <=> Phenylpyruvate + L-Glutamate (R00694, EC 2.6.1.1, 2.6.1.57, 2.6.1.9). Catalysed by aspartate aminotransferase: aspC; histidinol-phosphate aminotransferase: his1, hisC; aromatic-amino-acid transaminase: tyrB.

## Proline biosynthesis, glutamate => proline (module M00015, complete in this genome)
(1) L-Glutamate <=> L-Glutamyl 5-phosphate. ATP + L-Glutamate <=> ADP + L-Glutamyl 5-phosphate (R00239, EC 2.7.2.11). Catalysed by glutamate 5-kinase: proB (BN118_3254).
(2) L-Glutamyl 5-phosphate <=> L-Glutamate 5-semialdehyde. L-Glutamate 5-semialdehyde + Orthophosphate + NADP+ <=> L-Glutamyl 5-phosphate + NADPH + H+ (R03313, EC 1.2.1.41). Catalysed by glutamate-5-semialdehyde dehydrogenase: proA (BN118_2220).
(3) L-Glutamate 5-semialdehyde <=> (S)-1-Pyrroline-5-carboxylate. L-Glutamate 5-semialdehyde <=> (S)-1-Pyrroline-5-carboxylate + H2O (R03314). Non-enzymatic.
(4) (S)-1-Pyrroline-5-carboxylate <=> L-Proline. L-Proline + NADP+ <=> (S)-1-Pyrroline-5-carboxylate + NADPH + H+ (R01251, EC 1.5.1.2). Catalysed by pyrroline-5-carboxylate reductase: proC (BN118_1782).

## Phosphatidylethanolamine (PE) biosynthesis, PA => PS => PE (module M00093, complete in this genome)
(1) Phosphatidate <=> CDP-diacylglycerol. CTP + Phosphatidate <=> Diphosphate + CDP-diacylglycerol (R01799, EC 2.7.7.41). Catalysed by phosphatidate cytidylyltransferase: cdsA (BN118_1081).
(2) CDP-diacylglycerol <=> Phosphatidylserine. CDP-diacylglycerol + L-Serine <=> CMP + Phosphatidylserine (R01800, EC 2.7.8.8). Catalysed by CDP-diacylglycerol---serine O-phosphatidyltransferase: pssA (BN118_2530).
(3) Phosphatidylserine <=> Phosphatidylethanolamine. Phosphatidylserine <=> Phosphatidylethanolamine + CO2 (R02055, EC 4.1.1.65). Catalysed by phosphatidylserine decarboxylase: psd (BN118_1764).

## Arginine biosynthesis, ornithine => arginine (module M00844, complete in this genome)
(1) Carbamoyl phosphate + L-Ornithine <=> L-Citrulline. Carbamoyl phosphate + L-Ornithine <=> Orthophosphate + L-Citrulline (R01398, EC 2.1.3.3). Catalysed by ornithine carbamoyltransferase: argF (BN118_2721).
(2) L-Citrulline + L-Aspartate <=> N-(L-Arginino)succinate. ATP + L-Citrulline + L-Aspartate <=> AMP + Diphosphate + N-(L-Arginino)succinate (R01954, EC 6.3.4.5). Catalysed by argininosuccinate synthase: argG (BN118_2722).
(3) N-(L-Arginino)succinate <=> L-Arginine + Fumarate. N-(L-Arginino)succinate <=> Fumarate + L-Arginine (R01086, EC 4.3.2.1). Catalysed by argininosuccinate lyase: argH (BN118_0712), argH (BN118_2351).

## Alcaligin biosynthesis, putrescine => alcaligin (module M01056, complete in this genome)
(1) Putrescine <=> N-Hydroxyputrescine. Reaction R13286. No gene is listed for this step.
(2) N-Hydroxyputrescine <=> N1-Hydroxy-N1-succinylputrescine. N-Hydroxyputrescine + Succinyl-CoA <=> N1-Hydroxy-N1-succinylputrescine + CoA (R13588). Catalysed by hydroxyputrescine acyltransferase: alcB (BN118_2543).
(3) N1-Hydroxy-N1-succinylputrescine <=> 4-[[(3S)-4-Amino-3-hydroxybutyl]-hydroxyamino]-4-oxobutanoic acid. N1-Hydroxy-N1-succinylputrescine + Oxygen + NADH <=> 4-[[(3S)-4-Amino-3-hydroxybutyl]-hydroxyamino]-4-oxobutanoic acid + H2O + NAD+ (R13589, EC 1.14.13.-). Catalysed by hydroxy-succinyl-putrescine oxygenase: alcE (BN118_2546). Alternatively: N1-Hydroxy-N1-succinylputrescine + Oxygen + NADPH <=> 4-[[(3S)-4-Amino-3-hydroxybutyl]-hydroxyamino]-4-oxobutanoic acid + H2O + NADP+ (R13590, EC 1.14.13.-). Catalysed by hydroxy-succinyl-putrescine oxygenase: alcE.
(4) 4-[[(3S)-4-Amino-3-hydroxybutyl]-hydroxyamino]-4-oxobutanoic acid <=> Pre-alcaligin. 2 4-[[(3S)-4-Amino-3-hydroxybutyl]-hydroxyamino]-4-oxobutanoic acid + ATP <=> Pre-alcaligin + Diphosphate + AMP (R13591). Catalysed by alcaligin synthetase: alcC (BN118_2544).
(5) Pre-alcaligin <=> Alcaligin. Pre-alcaligin + ATP <=> Alcaligin + Diphosphate + AMP (R13592, EC 6.3.2.-). Catalysed by alcaligin synthetase: alcC.

## Phosphate acetyltransferase-acetate kinase pathway, acetyl-CoA => acetate (module M00579, complete in this genome)
(1) Acetyl-CoA <=> Acetyl phosphate. Acetyl-CoA + Orthophosphate <=> CoA + Acetyl phosphate (R00230, EC 2.3.1.8). Catalysed by phosphate acetyltransferase: BN118_1343.
(2) Acetyl phosphate <=> Acetate. ATP + Acetate <=> ADP + Acetyl phosphate (R00315, EC 2.7.2.1). Catalysed by acetate kinase: ackA (BN118_1342).

## Proline degradation, proline => glutamate (module M00970, complete in this genome)
(1) L-Proline <=> (S)-1-Pyrroline-5-carboxylate. L-Proline + Quinone <=> (S)-1-Pyrroline-5-carboxylate + Hydroquinone (R01253, EC 1.5.5.2). Catalysed by RHH-type transcriptional regulator, proline utilization regulon repressor / proline dehydrogenase / delta 1-pyrroline-5-carboxylate dehydrogenase: putA (BN118_0678).
(2) (S)-1-Pyrroline-5-carboxylate <=> L-Glutamate 5-semialdehyde. L-Glutamate 5-semialdehyde <=> (S)-1-Pyrroline-5-carboxylate + H2O (R03314). Non-enzymatic.
(3) L-Glutamate 5-semialdehyde <=> L-Glutamate. L-Glutamate 5-semialdehyde + NADP+ + H2O <=> L-Glutamate + NADPH + H+ (R13148, EC 1.2.1.88). Catalysed by 1-pyrroline-5-carboxylate dehydrogenase: BN118_3444; RHH-type transcriptional regulator, proline utilization regulon repressor / proline dehydrogenase / delta 1-pyrroline-5-carboxylate dehydrogenase: putA.

## Tetrahydrofolate biosynthesis, GTP => THF (module M00126, partly present)
(1) GTP <=> Formamidopyrimidine nucleoside triphosphate. Reaction R00428 (BN118_0631), as in step 1 of module M00988.
(2) Formamidopyrimidine nucleoside triphosphate <=> 2,5-Diaminopyrimidine nucleoside triphosphate. Reaction R05046 (BN118_0631), as in step 2 of module M00988.
(3) 2,5-Diaminopyrimidine nucleoside triphosphate <=> 2,5-Diamino-6-(5'-triphosphoryl-3',4'-trihydroxy-2'-oxopentyl)-amino-4-oxopyrimidine. Reaction R05048 (BN118_0631), as in step 3 of module M00988.
(4) 2,5-Diamino-6-(5'-triphosphoryl-3',4'-trihydroxy-2'-oxopentyl)-amino-4-oxopyrimidine <=> 7,8-Dihydroneopterin 3'-triphosphate. Reaction R04639 (BN118_0631), as in step 4 of module M00988.
(5) 7,8-Dihydroneopterin 3'-triphosphate <=> Dihydroneopterin phosphate. Reaction R04638. No gene is listed for this step.
(6) Dihydroneopterin phosphate <=> 7,8-Dihydroneopterin. Reaction R04621. No gene is listed for this step.
(7) 7,8-Dihydroneopterin <=> 6-(Hydroxymethyl)-7,8-dihydropterin. 7,8-Dihydroneopterin <=> Glycolaldehyde + 6-(Hydroxymethyl)-7,8-dihydropterin (R03504, EC 4.1.2.25). Catalysed by 7,8-dihydroneopterin aldolase/epimerase/oxygenase: folB (BN118_0351).
(8) 6-(Hydroxymethyl)-7,8-dihydropterin <=> 6-Hydroxymethyl-7,8-dihydropterin diphosphate. ATP + 6-(Hydroxymethyl)-7,8-dihydropterin <=> AMP + 6-Hydroxymethyl-7,8-dihydropterin diphosphate (R03503, EC 2.7.6.3). Catalysed by 2-amino-4-hydroxy-6-hydroxymethyldihydropteridine diphosphokinase: folK (BN118_0572).
(9) From the product of step 7: 6-(Hydroxymethyl)-7,8-dihydropterin <=> Dihydropteroate. 6-(Hydroxymethyl)-7,8-dihydropterin + 4-Aminobenzoate <=> Dihydropteroate + H2O (R03066, EC 2.5.1.15). Catalysed by dihydropteroate synthase: folP (BN118_1486).
(10) From the product of step 8: 6-Hydroxymethyl-7,8-dihydropterin diphosphate <=> Dihydropteroate. 6-Hydroxymethyl-7,8-dihydropterin diphosphate + 4-Aminobenzoate <=> Diphosphate + Dihydropteroate (R03067, EC 2.5.1.15). Catalysed by dihydropteroate synthase: folP.
(11) Dihydropteroate <=> Dihydrofolate. ATP + Dihydropteroate + L-Glutamate <=> ADP + Orthophosphate + Dihydrofolate (R02237, EC 6.3.2.12, 6.3.2.17). Catalysed by dihydrofolate synthase / folylpolyglutamate synthase: folC (BN118_1068).
(12) Dihydrofolate <=> Tetrahydrofolate. Tetrahydrofolate + NAD+ <=> Dihydrofolate + NADH + H+ (R00936, EC 1.5.1.3). Catalysed by dihydrofolate reductase: folA (BN118_2820). Alternatively: Tetrahydrofolate + NADP+ <=> Dihydrofolate + NADPH + H+ (R00939, EC 1.5.1.3). Catalysed by dihydrofolate reductase: folA.

## Reductive pentose phosphate cycle (Calvin cycle) (module M00165, partly present)
(1) CO2 + D-Ribulose 1,5-bisphosphate <=> 3-Phospho-D-glycerate. Reaction R00024. No gene is listed for this step.
(2) 3-Phospho-D-glycerate <=> 3-Phospho-D-glyceroyl phosphate. Reaction R01512 (pgk), as in step 3 of module M00002.
(3) 3-Phospho-D-glyceroyl phosphate <=> D-Glyceraldehyde 3-phosphate. Reaction R01061 (hexC), as in step 2 of module M00002.
(4) D-Glyceraldehyde 3-phosphate <=> Glycerone phosphate. Reaction R01015 (tpiA), as in step 1 of module M00002.
(5) D-Glyceraldehyde 3-phosphate + Glycerone phosphate <=> D-Fructose 1,6-bisphosphate. D-Fructose 1,6-bisphosphate <=> Glycerone phosphate + D-Glyceraldehyde 3-phosphate (R01068, EC 4.1.2.13). Catalysed by fructose-bisphosphate aldolase, class II: cbbA (BN118_1929).
(6) D-Fructose 1,6-bisphosphate <=> D-Fructose 6-phosphate. D-Fructose 1,6-bisphosphate + H2O <=> D-Fructose 6-phosphate + Orthophosphate (R00762, EC 3.1.3.11). Catalysed by fructose-1,6-bisphosphatase I: fbp (BN118_2356).
(7) D-Fructose 6-phosphate + D-Glyceraldehyde 3-phosphate <=> D-Erythrose 4-phosphate + D-Xylulose 5-phosphate. Reaction R01067 (tktA), as in step 1 of module M00007.
(8) D-Erythrose 4-phosphate + Glycerone phosphate <=> Sedoheptulose 1,7-bisphosphate. Sedoheptulose 1,7-bisphosphate <=> Glycerone phosphate + D-Erythrose 4-phosphate (R01829, EC 4.1.2.13). Catalysed by fructose-bisphosphate aldolase, class II: cbbA.
(9) From the product of step 7: D-Erythrose 4-phosphate + D-Fructose 6-phosphate <=> Sedoheptulose 7-phosphate + D-Glyceraldehyde 3-phosphate. Reaction R08575 (talB), as in step 2 of module M00007.
(10) From the product of step 8: Sedoheptulose 1,7-bisphosphate <=> Sedoheptulose 7-phosphate. Reaction R01845. No gene is listed for this step.
(11) Sedoheptulose 7-phosphate + D-Glyceraldehyde 3-phosphate <=> D-Ribose 5-phosphate + D-Xylulose 5-phosphate. Reaction R01641 (tktA), as in step 3 of module M00007.
(12) D-Ribose 5-phosphate <=> D-Ribulose 5-phosphate. Reaction R01056 (rpiA), as in step 5 of module M00007.
(13) From the product of step 11: D-Xylulose 5-phosphate <=> D-Ribulose 5-phosphate. Reaction R01529 (cfxE), as in step 4 of module M00007.
(14) D-Ribulose 5-phosphate <=> D-Ribulose 1,5-bisphosphate. Reaction R01523. No gene is listed for this step.

## KDO2-lipid A biosynthesis, Raetz pathway, LpxL-LpxM type (module M00060, partly present)
(1) UDP-N-acetyl-alpha-D-glucosamine <=> UDP-3-O-(3-hydroxytetradecanoyl)-N-acetylglucosamine. (3R)-3-Hydroxytetradecanoyl-[acyl-carrier protein] + UDP-N-acetyl-alpha-D-glucosamine <=> Acyl-carrier protein + UDP-3-O-(3-hydroxytetradecanoyl)-N-acetylglucosamine (R04567, EC 2.3.1.129). Catalysed by UDP-N-acetylglucosamine acyltransferase: lpxA (BN118_1088).
(2) UDP-3-O-(3-hydroxytetradecanoyl)-N-acetylglucosamine <=> UDP-3-O-(3-hydroxytetradecanoyl)-D-glucosamine. UDP-3-O-(3-hydroxytetradecanoyl)-N-acetylglucosamine + H2O <=> UDP-3-O-(3-hydroxytetradecanoyl)-D-glucosamine + Acetate (R04587, EC 3.5.1.108). Catalysed by UDP-3-O-[3-hydroxymyristoyl] N-acetylglucosamine deacetylase: lpxC (BN118_3139).
(3) UDP-3-O-(3-hydroxytetradecanoyl)-D-glucosamine <=> UDP-2,3-bis(3-hydroxytetradecanoyl)glucosamine. UDP-3-O-(3-hydroxytetradecanoyl)-D-glucosamine + (3R)-3-Hydroxytetradecanoyl-[acyl-carrier protein] <=> UDP-2,3-bis(3-hydroxytetradecanoyl)glucosamine + Acyl-carrier protein (R04550, EC 2.3.1.191). Catalysed by UDP-3-O-[3-hydroxymyristoyl] glucosamine N-acyltransferase: lpxD (BN118_1086).
(4) UDP-2,3-bis(3-hydroxytetradecanoyl)glucosamine <=> Lipid X. UDP-2,3-bis(3-hydroxytetradecanoyl)glucosamine + H2O <=> UMP + Lipid X (R04549, EC 3.6.1.54). Catalysed by UDP-2,3-diacylglucosamine hydrolase: lpxH (BN118_0904).
(5) UDP-2,3-bis(3-hydroxytetradecanoyl)glucosamine + Lipid X <=> Lipid A disaccharide. UDP-2,3-bis(3-hydroxytetradecanoyl)glucosamine + Lipid X <=> UDP + Lipid A disaccharide (R04606, EC 2.4.1.182). Catalysed by lipid-A-disaccharide synthase: lpxB (BN118_1089).
(6) Lipid A disaccharide <=> 2,3,2'3'-Tetrakis(3-hydroxytetradecanoyl)-D-glucosaminyl-1,6-beta-D-glucosamine 1,4'-bisphosphate. ATP + Lipid A disaccharide <=> ADP + 2,3,2'3'-Tetrakis(3-hydroxytetradecanoyl)-D-glucosaminyl-1,6-beta-D-glucosamine 1,4'-bisphosphate (R04657, EC 2.7.1.130). Catalysed by tetraacyldisaccharide 4'-kinase: BN118_0654.
(7) 2,3,2'3'-Tetrakis(3-hydroxytetradecanoyl)-D-glucosaminyl-1,6-beta-D-glucosamine 1,4'-bisphosphate <=> 3-Deoxy-D-manno-octulosonyl-lipid IV(A). 2,3,2'3'-Tetrakis(3-hydroxytetradecanoyl)-D-glucosaminyl-1,6-beta-D-glucosamine 1,4'-bisphosphate + CMP-3-deoxy-D-manno-octulosonate <=> 3-Deoxy-D-manno-octulosonyl-lipid IV(A) + CMP (R04658, EC 2.4.99.12). Catalysed by 3-deoxy-D-manno-octulosonic-acid transferase: kdtA (BN118_0164).
(8) 3-Deoxy-D-manno-octulosonyl-lipid IV(A) <=> KDO2-lipid IVA. 3-Deoxy-D-manno-octulosonyl-lipid IV(A) + CMP-3-deoxy-D-manno-octulosonate <=> KDO2-lipid IVA + CMP (R05074, EC 2.4.99.13). Catalysed by 3-deoxy-D-manno-octulosonic-acid transferase: kdtA.
(9) KDO2-lipid IVA <=> Lauroyl-KDO2-lipid IV(A). Dodecanoyl-[acyl-carrier protein] + KDO2-lipid IVA <=> Lauroyl-KDO2-lipid IV(A) + Acyl-carrier protein (R05146, EC 2.3.1.241). Catalysed by Kdo2-lipid IVA lauroyltransferase/acyltransferase: BN118_3203, BN118_3204.
(10) Lauroyl-KDO2-lipid IV(A) <=> KDO2-lipid A. Reaction R05075. No gene is listed for this step.

## Methionine biosynthesis, aspartate => homoserine => methionine (module M00017, partly present)
(1) L-Aspartate <=> 4-Phospho-L-aspartate. Reaction R00480 (ask), as in step 1 of module M00016.
(2) 4-Phospho-L-aspartate <=> L-Aspartate 4-semialdehyde. Reaction R02291 (asd), as in step 2 of module M00016.
(3) L-Aspartate 4-semialdehyde <=> L-Homoserine. Reaction R01773 (BN118_0644), as in step 3 of module M00018. Alternatively: Reaction R01775 (BN118_0644), as in step 3 of module M00018.
(4) L-Homoserine <=> O-Succinyl-L-homoserine. Succinyl-CoA + L-Homoserine <=> CoA + O-Succinyl-L-homoserine (R01777, EC 2.3.1.46). Catalysed by homoserine O-acetyltransferase/O-succinyltransferase: metX (BN118_3221).
(5) O-Succinyl-L-homoserine <=> L-Cystathionine. Reaction R03260. No gene is listed for this step.
(6) From the product of step 3: L-Homoserine <=> O-Phospho-L-homoserine. Reaction R01771 (thrB), as in step 4 of module M00018.
(7) O-Phospho-L-homoserine <=> L-Cystathionine. Reaction R13363. No gene is listed for this step.
(8) L-Cystathionine <=> L-Homocysteine. L-Cystathionine + H2O <=> L-Homocysteine + Ammonia + Pyruvate (R01286, EC 4.4.1.13). Catalysed by cysteine-S-conjugate beta-lyase: metC (BN118_0717), metC (BN118_3249).
(9) L-Homocysteine <=> L-Methionine. 5-Methyltetrahydrofolate + L-Homocysteine <=> Tetrahydrofolate + L-Methionine (R00946, EC 2.1.1.13). Catalysed by 5-methyltetrahydrofolate--homocysteine methyltransferase: metH (BN118_0489). Alternatively: 5-Methyltetrahydropteroyltri-L-glutamate + L-Homocysteine <=> Tetrahydropteroyltri-L-glutamate + L-Methionine (R04405, EC 2.1.1.14). Catalysed by 5-methyltetrahydropteroyltriglutamate--homocysteine methyltransferase: metE (BN118_1959).

## Photorespiration (module M00532, partly present)
(1) D-Ribulose 1,5-bisphosphate <=> 2-Phosphoglycolate + 3-Phospho-D-glycerate. Reaction R03140. No gene is listed for this step.
(2) 2-Phosphoglycolate <=> Glycolate. 2-Phosphoglycolate + H2O <=> Glycolate + Orthophosphate (R01334, EC 3.1.3.18). Catalysed by phosphoglycolate phosphatase: gph (BN118_0297), BN118_2660, BN118_3511.
(3) Glycolate + Oxygen <=> Glyoxylate + Hydrogen peroxide (R00475, EC 1.1.3.15). Catalysed by glycolate dehydrogenase FAD-linked subunit: glcD (BN118_2907); glycolate dehydrogenase FAD-binding subunit: glcE (BN118_2906); glycolate dehydrogenase iron-sulfur subunit: glcF (BN118_2905).
(4) Hydrogen peroxide => Oxygen. 2 Hydrogen peroxide <=> Oxygen + 2 H2O (R00009, EC 1.11.1.6). Catalysed by catalase: katA (BN118_3727).
(5) From the product of step 3: Glyoxylate + L-Glutamate <=> 2-Oxoglutarate + Glycine. Glycine + 2-Oxoglutarate <=> Glyoxylate + L-Glutamate (R00372, EC 2.6.1.44, 2.6.1.-). Catalysed by alanine-glyoxylate transaminase / serine-glyoxylate transaminase / serine-pyruvate transaminase: BN118_3316; 2-aminoadipate transaminase: BN118_2938, BN118_3521.
Alternative to step 5: Glyoxylate <=> Glycine. L-Alanine + Glyoxylate <=> Pyruvate + Glycine (R00369, EC 2.6.1.44, 2.6.1.-). Catalysed by alanine-glyoxylate transaminase / serine-glyoxylate transaminase / serine-pyruvate transaminase: BN118_3316; 2-aminoadipate transaminase: BN118_2938, BN118_3521.
(6) Glycine <=> L-Serine. 5,10-Methylenetetrahydrofolate + Glycine + H2O <=> Tetrahydrofolate + L-Serine (R00945, EC 2.1.2.1). Catalysed by glycine hydroxymethyltransferase: glyA (BN118_2863).
(7) L-Serine + Glyoxylate <=> Hydroxypyruvate + Glycine (R00588, EC 2.6.1.45). Catalysed by alanine-glyoxylate transaminase / serine-glyoxylate transaminase / serine-pyruvate transaminase: BN118_3316.
(8) Hydroxypyruvate <=> D-Glycerate. D-Glycerate + NAD+ <=> Hydroxypyruvate + NADH + H+ (R01388, EC 1.1.1.81). Catalysed by glyoxylate/hydroxypyruvate reductase: BN118_0405, BN118_0764. Alternatively: D-Glycerate + NADP+ <=> Hydroxypyruvate + NADPH + H+ (R01392, EC 1.1.1.79, 1.1.1.81). Catalysed by glyoxylate/hydroxypyruvate reductase: BN118_0405, BN118_0764.
(9) D-Glycerate <=> 3-Phospho-D-glycerate. Reaction R01514. No gene is listed for this step.
